SRR9275128.asm1 (Gibbons-Lab/2021_microbiome_course_data): Nicotinate and nicotinamide metabolism
Organism: an organism or community that the file does not name
3 reactions and 2 genes.
The model file names no subsystems; reactions are grouped by the subsystem or pathway that their identifiers have in BiGG, VMH, KEGG or MetaCyc, so a group may be only a fragment of its pathway.

reaction | equation | compartment | EC | gene rule | PMID
L-aspartate oxidase | L-Aspartate + NAD+ => 2 H+ + Iminoaspartate + NADH | cytosol | 1.4.1.21 | k141_84_25 | -
L-aspartate oxidase | L-Aspartate + NADP+ => 2 H+ + Iminoaspartate + NADPH | cytosol | 1.4.1.21 | k141_84_25 | -
NAPRTase (rev) | H+ + Nicotinate + 5-Phospho-alpha-D-ribose 1-diphosphate <=> Nicotinate D-ribonucleotide + Diphosphate | cytosol | 2.4.2.11 | k141_35_113 | -

Genes: k141_84_25, k141_35_113